One subsystem of blankName (saracardoso/Metabolic_Models), a genome-scale metabolic model of Homo sapiens: 73 reactions and 75 genes.

1. MAR04030, EC 2.7.4.6
   ADP + CTP <-> ATP + CDP  (mitochondria)
   Genes: NME1-NME2 or NME3 or NME4 or NME5 or NME7 or NME6 or NME1 or NME2
   Evidence: PMID 132087

2. MAR04670, EC 2.7.4.6
   ADP + dCTP -> ATP + dCDP  (cytosol)
   Genes: NME1-NME2 or NME3 or NME4 or NME5 or NME7 or NME6 or NME1 or NME2
   Evidence: PMID 11768308, 2546816, 2832402 Closed in the default model.

3. MAR04512, EC 2.7.4.14
   ADP + dCDP <-> ATP + dCMP  (cytosol)
   Genes: CMPK1
   Evidence: PMID 10462544, 11912132

4. MAR04510, EC 3.1.3.5
   dCMP + H2O -> deoxycytidine + Pi  (cytosol)
   Genes: ACP3 or NT5C2 or NT5C1A or NT5C3A or NT5C or NT5E or NT5C3B or RBAK or NT5C1B or NT5M or NT5C1B-RDH14
   Evidence: PMID 11690631, 17405878, 6284244, 7999131 Closed in the default model.

5. MAR04513, EC 2.7.1.74
   ATP + deoxycytidine -> ADP + dCMP + H+  (cytosol)
   Genes: DCK
   Evidence: PMID 12036920, 1657002, 213049, 8399394, 9342341, 9593124

6. MAR04514, EC 3.5.4.14
   deoxycytidine + H2O -> deoxyuridine + NH3  (cytosol)
   Genes: AICDA or CDA Closed in the default model.

7. MAR06623, EC 2.7.1.21
   deoxyuridine + dGTP -> dGDP + dUMP + H+  (cytosol)
   Genes: TK1
   Evidence: PMID 11812127 Closed in the default model.

8. MAR04642, EC 3.1.3.-
   dUMP + H2O -> deoxyuridine + Pi  (cytosol)
   Genes: NT5C or NT5M

9. MAR04644, EC 2.1.1.45
   5,10-methylene-THF + dUMP <-> dihydrofolate + dTMP  (cytosol)
   Genes: TYMS
   Evidence: PMID 15375535, 15992031, 34155, 3567221, 8621617

10. MAR04056, EC 3.1.3.5, 3.1.3.35
   dTMP + H2O -> Pi + thymidine  (cytosol)
   Genes: ACP3 or NT5C2 or NT5C1A or NT5C3A or NT5C or NT5E or NT5C3B or RBAK or NT5C1B or NT5M or NT5C1B-RDH14
   Evidence: PMID 14235544, 15262124, 15990964 Closed in the default model.

11. MAR04485, EC 2.4.2.1, 2.4.2.4
   2-deoxy-D-ribose-1-phosphate + thymine <-> Pi + thymidine  (cytosol)
   Genes: TYMP or PNP
   Evidence: PMID 15262124, 15990964

12. MAR04637, EC 2.7.4.12, 2.7.4.9
   ADP + dTDP <-> ATP + dTMP  (cytosol)
   Genes: DTYMK
   Evidence: PMID 8845311

13. MAR04675, EC 2.7.4.6
   ATP + dUDP -> ADP + dUTP  (mitochondria)
   Genes: NME1-NME2 or NME3 or NME4 or NME5 or NME7 or NME6 or NME1 or NME2
   Evidence: PMID 132087 Closed in the default model.

14. MAR04643, EC 3.6.1.23, 3.6.1.19
   dUTP + H2O -> dUMP + H+ + PPi  (mitochondria)
   Genes: ITPA or DUT
   Evidence: PMID 8631816

15. MAR06621, EC 1.17.4.1
   dUTP + H2O + oxidized thioredoxin <-> thioredoxin + UTP  (mitochondria)
   Genes: (RRM2B and TXN2 and RRM1 and RRM2) or (RRM2B and TXN and RRM1 and RRM2)
   Evidence: PMID 6997299, 8483833

16. Ribonucleoside-Diphosphate Reductase, EC 1.17.4.1
   thioredoxin + UTP <-> dUTP + H2O + oxidized thioredoxin  (mitochondria)
   Evidence: PMID 6997299, 8483833

17. MAR06615, EC 2.7.4.6
   dADP + dTTP -> dATP + dTDP  (mitochondria)
   Genes: NME1-NME2 or NME3 or NME4 or NME5 or NME7 or NME6 or NME1 or NME2
   Evidence: PMID 3026468 Closed in the default model.

18. MAR06612, EC 2.7.4.9
   dADP + dTDP <-> dATP + dTMP  (mitochondria)
   Genes: DTYMK
   Evidence: PMID 8024690

19. MAR04484, EC 3.1.3.5, 3.1.3.35
   dTMP + H2O -> Pi + thymidine  (mitochondria)
   Genes: ACP3 or NT5C2 or NT5C1A or NT5C3A or NT5C or NT5E or NT5C3B or RBAK or NT5C1B or NT5M or NT5C1B-RDH14
   Evidence: PMID 14235544, 15262124, 15990964 Closed in the default model.

20. DTMP Kinase in Mitochondria
   ATP + dTMP -> ADP + dTDP  (mitochondria)
   Genes: DTYMK
   Evidence: PMID 17403938 Closed in the default model.

21. MAR06616, EC 2.7.4.6
   dADP + dTTP -> dATP + dTDP  (nucleus)
   Genes: NME1-NME2 or NME3 or NME4 or NME5 or NME7 or NME6 or NME1 or NME2
   Evidence: PMID 3026468 Closed in the default model.

22. MAR03793, EC 2.6.1.40
   2-methyl-3-oxopropanoate + alanine -> D-3-amino-isobutanoate + pyruvate  (mitochondria)
   Genes: AGXT2
   Evidence: PMID 5773299 Closed in the default model.

23. MAR03931, EC 1.8.1.9
   H+ + NADPH + oxidized thioredoxin -> NADP+ + thioredoxin  (cytosol)
   Genes: TXNRD2 or TXNRD3 or TXNRD1
   Evidence: PMID 10462449, 11060283, 15110392

24. MAR04008, EC 2.7.4.14, 2.7.4.4
   ADP + UDP <-> ATP + UMP  (cytosol)
   Genes: CMPK1
   Evidence: PMID 10462544, 11912132, 132087, 7581800, 8867780

25. MAR03970, EC 3.1.3.5
   H2O + UMP -> Pi + uridine  (cytosol)
   Genes: NT5C2 or NT5C1A or NT5C3A or NT5C or NT5E or NT5C3B or NT5C1B or NT5M or NT5C1B-RDH14 Closed in the default model.

26. MAR03969, EC 2.7.1.48
   ITP + uridine -> H+ + IDP + UMP  (cytosol)
   Genes: UCK1 or UCK2

27. MAR04579, EC 2.4.2.3
   Pi + uridine -> ribose-1-phosphate + uracil  (cytosol)
   Genes: UPP2 or UPP1
   Evidence: PMID 8339277 Closed in the default model.

28. MAR04343, EC 2.4.2.9
   PRPP + uracil -> PPi + UMP  (cytosol)
   Genes: UPRT

29. MAR04345, EC 1.3.1.2
   5,6-Dihydrouracil + NADP+ <-> H+ + NADPH + uracil  (cytosol)
   Genes: DPYD
   Evidence: PMID 15450176, 8429016

30. MAR05299, EC 2.7.1.48
   ATP + uridine -> ADP + H+ + UMP  (cytosol)
   Genes: UCK1 or UCK2 or UCKL1
   Evidence: PMID 11306702, 9923963

31. MAR05352, EC 2.7.1.48
   dUTP + uridine -> dUDP + H+ + UMP  (cytosol)
   Genes: UCK1 or UCK2 or UCKL1
   Evidence: PMID 11306702, 11494055, 64250, 9923963

32. MAR04034, EC 6.3.5.5
   2 ATP + glutamine + H2O + HCO3- -> 2 ADP + carbamoyl-phosphate + glutamate + 2 H+ + Pi  (cytosol)
   Genes: CAD
   Evidence: PMID 2472341, 29209, 8089153

33. MAR04036, EC 4.1.1.23
   H+ + orotidine-5-phosphate -> CO2 + UMP  (cytosol)
   Genes: UMPS
   Evidence: PMID 856170, 8631878, 9042911 Closed in the default model.

34. MAR04059, EC 3.6.1.5, 3.6.1.6
   H2O + UDP -> H+ + Pi + UMP  (endoplasmic reticulum)
   Genes: ENTPD2 or ENTPD1 or ENTPD3 or CANT1 or ENTPD5 or ENTPD8 or ENTPD4 or ENTPD6
   Evidence: PMID 10858452

35. MAR04060, EC 3.6.1.5, 3.6.1.6
   H2O + UDP -> H+ + Pi + UMP  (extracellular)
   Genes: ENTPD2 or ENTPD1 or ENTPD3 or CANT1 or ENTPD5 or ENTPD8 or ENTPD4 or ENTPD6
   Evidence: PMID 10858452 Closed in the default model.

36. MAR04127, EC 3.6.1.8, 3.6.1.9, 3.6.1.45
   H2O + UDP-glucose -> glucose-1-phosphate + 2 H+ + UMP  (cytosol)
   Genes: ENPP3 or NUDT14 or ENPP1
   Evidence: PMID 11579996, 11946484, 12429023, 12846830, 1315502, 2822037, 2848456, 3001038, 4403504, 7532398, 7860751, 8001561 Closed in the default model.

37. MAR04177, EC 3.1.3.5
   CMP + H2O -> cytidine + Pi  (cytosol)
   Genes: ACP3 or NT5C2 or NT5C1A or NT5C3A or NT5C or NT5E or NT5C3B or RBAK or NT5C1B or NT5M or NT5C1B-RDH14
   Evidence: PMID 7479738 Closed in the default model.

38. MAR04182, EC 2.7.1.-
   cytidine + GTP -> CMP + GDP + H+  (cytosol)
   Genes: FAM20B or FN3KRP or NOL9 or FN3K or FGGY Closed in the default model.

39. MAR04580, EC 3.5.4.5
   cytidine + H2O -> NH3 + uridine  (cytosol)
   Genes: AICDA or CDA or APOBEC4
   Evidence: PMID 17066440, 17560270, 17640070, 17672864, 18306229 Closed in the default model.

40. MAR04676, EC 2.7.1.48
   cytidine + dUTP -> CMP + dUDP + H+  (cytosol)
   Genes: UCK1 or UCK2 or UCKL1
   Evidence: PMID 11306702, 9923963

41. MAR04179, EC 3.1.3.5
   CMP + H2O -> cytidine + Pi  (extracellular)
   Genes: ACP3 or NT5C2 or NT5C1A or NT5C3A or NT5C or NT5E or NT5C3B or RBAK or NT5C1B or NT5M or NT5C1B-RDH14
   Evidence: PMID 7479738 Closed in the default model.

42. MAR04192, EC 3.6.1.5
   CTP + H2O -> CDP + H+ + Pi  (extracellular)
   Genes: ENTPD1 or ENTPD3 or ENTPD8
   Evidence: PMID 15652174, 16752921, 17095758

43. MAR04183, EC 3.6.1.5
   CDP + H2O -> CMP + H+ + Pi  (extracellular)
   Genes: ENTPD1 or ENTPD3 or ENTPD8
   Evidence: PMID 15652174, 16752921, 17095758 Closed in the default model.

44. MAR04210, EC 2.7.1.40
   H+ + PEP + UDP -> pyruvate + UTP  (cytosol)
   Genes: PKM or PKLR
   Evidence: PMID 1009117, 7154942

45. MAR06627, EC 2.7.1.40
   dTDP + H+ + PEP <-> dTTP + pyruvate  (cytosol)
   Genes: PKM or PKLR
   Evidence: PMID 8967971, 10585400

46. MAR06614, EC 2.7.4.6
   dADP + dTTP -> dATP + dTDP  (cytosol)
   Genes: NME1-NME2 or NME3 or NME4 or NME5 or NME7 or NME6 or NME1 or NME2
   Evidence: PMID 3026468 Closed in the default model.

47. MAR04635, EC 2.7.4.6
   ADP + dTTP <-> ATP + dTDP  (cytosol)
   Genes: NME1-NME2 or NME3 or NME4 or NME5 or NME7 or NME6 or NME1 or NME2
   Evidence: PMID 132087

48. MAR04006, EC 2.7.4.6
   ADP + UTP -> ATP + UDP  (cytosol)
   Genes: NME1-NME2 or NME3 or NME4 or NME5 or NME7 or NME6 or NME1 or NME2
   Evidence: PMID 132087 Closed in the default model.

49. MAR04032, EC 6.3.4.2
   ATP + NH3 + UTP -> ADP + CTP + H+ + Pi  (cytosol)
   Genes: CTPS2 or CTPS1
   Evidence: PMID 10064135, 7695960, 8365402, 932036 Closed in the default model.

50. MAR04028, EC 2.7.4.6
   ADP + CTP -> ATP + CDP  (cytosol)
   Genes: NME1-NME2 or NME3 or NME4 or NME5 or NME7 or NME6 or NME1 or NME2
   Evidence: PMID 132087 Closed in the default model.

51. MAR04194, EC 6.3.4.2
   ATP + glutamine + H2O + UTP -> ADP + CTP + glutamate + 2 H+ + Pi  (cytosol)
   Genes: CTPS2 or CTPS1
   Evidence: PMID 16820675, 932036 Closed in the default model.

52. MAR04211, EC 3.6.1.19
   H2O + UTP -> H+ + PPi + UMP  (extracellular)
   Genes: ITPA
   Evidence: PMID 15652174, 16752921, 17095758

53. MAR04346, EC 3.5.2.2
   5,6-Dihydrouracil + H2O -> 3-ureidopropionate + H+  (cytosol)
   Genes: DPYSL2 or DPYSL3 or DPYS
   Evidence: PMID 2827580 Closed in the default model.

54. MAR04470, EC 1.3.1.2
   H+ + NADH + thymine -> dihydrothymine + NAD+  (cytosol)
   Genes: DPYD
   Evidence: PMID 1260500, 8615641

55. MAR04736, EC 3.5.2.2
   dihydrothymine + H2O -> 3-ureidoisobutyrate + H+  (cytosol)
   Genes: DPYS
   Evidence: PMID 17065093 Closed in the default model.

56. MAR04819, EC 3.5.1.6
   3-ureidoisobutyrate + H+ + H2O -> CO2 + D-3-amino-isobutanoate + NH3  (cytosol)
   Genes: UPB1
   Evidence: PMID 10542323, 3678231 Closed in the default model.

57. Beta-Ureidopropionase (D-3-Amino-Isobutanoate Forming), EC 3.5.1.6
   3-ureidoisobutyrate + 2 H+ + H2O -> CO2 + D-3-amino-isobutanoate + NH4+  (cytosol)
   Genes: UPB1
   Evidence: PMID 11508704, 5773299 Closed in the default model.

58. MAR04471, EC 1.3.1.2
   H+ + NADH + thymine -> dihydrothymine + NAD+  (mitochondria)
   Genes: DPYD
   Evidence: PMID 1260500, 8615641

59. MAR04472, EC 1.3.1.2
   H+ + NADPH + thymine -> dihydrothymine + NADP+  (cytosol)
   Genes: DPYD
   Evidence: PMID 15450176

60. MAR04577, EC 2.4.2.10
   orotidine-5-phosphate + PPi -> orotate + PRPP  (cytosol)
   Genes: UMPS
   Evidence: PMID 6338005 Closed in the default model.

61. MAR04575, EC 1.3.5.2, 1.3.1.14
   (S)-dihydroorotate [cytosol] + ubiquinone [mitochondria] <-> orotate [cytosol] + ubiquinol [mitochondria]
   Genes: DHODH
   Evidence: PMID 184741, 199900, 216313, 2540819, 3733756, 6186531, 7196415, 8925840, 9179295

62. MAR04608, EC 3.5.2.3
   (S)-dihydroorotate + H2O -> H+ + N-carbamoyl-L-aspartate  (cytosol)
   Genes: CAD
   Evidence: PMID 2903106, 4831620 Closed in the default model.

63. MAR04050, EC 2.1.3.2
   H+ + N-carbamoyl-L-aspartate + Pi -> aspartate + carbamoyl-phosphate  (cytosol)
   Genes: CAD
   Evidence: PMID 13319326, 29209 Closed in the default model.

64. MAR04672, EC 3.5.4.13
   dCTP + H2O -> dUTP + NH3  (cytosol) Closed in the default model.

65. MAR04673, EC 2.7.4.6
   ADP + dUTP -> ATP + dUDP  (cytosol)
   Genes: NME1-NME2 or NME3 or NME4 or NME5 or NME7 or NME6 or NME1 or NME2
   Evidence: PMID 132087 Closed in the default model.

66. DUTP Diphosphatase
   dUTP + H2O -> dUMP + H+ + PPi  (cytosol) Closed in the default model.

67. MAR06622, EC 1.17.4.1
   thioredoxin + UTP -> dUTP + H2O + oxidized thioredoxin  (nucleus)
   Genes: (RRM2B and TXN2 and RRM1 and RRM2) or (RRM2B and TXN and RRM1 and RRM2)
   Evidence: PMID 6997299, 8483833

68. MAR06624, EC 2.7.1.21
   deoxyuridine + dGTP -> dGDP + dUMP + H+  (mitochondria)
   Genes: TK2
   Evidence: PMID 11812127

69. MAR08072
   2-deoxy-D-ribose-1-phosphate + H2O -> deoxyribose + Pi  (cytosol) Closed in the default model.

70. MAR08637
   cytosine + H2O -> NH3 + uracil  (cytosol)

71. 2-Deoxyguanosine 5-Triphosphate Pyrophosphohydrolase, EC 3.6.1.19
   H2O + dGTP <-> H+ + PPi + dGMP  (extracellular)
   Genes: ITPA
   Evidence: PMID 15652174, 16752921, 17095758

72. DTTP Nucleotidohydrolase, EC 3.6.1.39
   H2O + dTTP -> H+ + Pi + dTDP  (extracellular)
   Genes: ENTPD1 or ENTPD3 or ENTPD8
   Evidence: PMID 1320895, 6097526, 6297538 Closed in the default model.

73. DTDP Diphosphohydrolase, EC 3.6.1.5
   H2O + dTDP -> H+ + Pi + dTMP  (extracellular)
   Genes: ENTPD1 or ENTPD3 or ENTPD8
   Evidence: PMID 15652174, 16752921, 17095758 Closed in the default model.

Subsystem: Pyrimidine metabolism